yeast_1 (YeastsModels): Transport, Mitochondrial
Organism: Saccharomyces cerevisiae
122 reactions.

1. 2-Dehydro-3-deoxy-D-arabino-heptonate7-phohsphate mitochondrial transport via diffusion
   2-Dehydro-3-deoxy-D-arabino-heptonate 7-phosphate [cytoplasm] ⇌ 2-Dehydro-3-deoxy-D-arabino-heptonate 7-phosphate [mitochondrion]

2. 2-Dehydropantoate mitochondrial transport
   2-Dehydropantoate [cytoplasm] ⇌ 2-Dehydropantoate [mitochondrion]

3. 2-Methylbutanal transport (mitochondrial)
   2-methylbutyraldehyde [cytoplasm] ⇌ 2-methylbutyraldehyde [mitochondrion]

4. 2-methyl-1-butanol transport (mitochondrial)
   2-methyl-1-butanol [cytoplasm] ⇌ 2-methyl-1-butanol [mitochondrion]

5. 2-methylpropanal transport (mitochondrial)
   2-methylpropanal [cytoplasm] ⇌ 2-methylpropanal [mitochondrion]

6. 2obut transporter (mitochondrial)
   2-Oxobutanoate [cytoplasm] ⇌ 2-Oxobutanoate [mitochondrion]

7. 2-phenylethanol transport, mitochondrial
   2-phenylethanol [mitochondrion] ⇌ 2-phenylethanol [cytoplasm]

8. 3-(4-hydroxyphenyl)pyruvate mitochondrial transport via proton symport
   3-(4-Hydroxyphenyl)pyruvate [cytoplasm] + H+ [cytoplasm] ⇌ 3-(4-Hydroxyphenyl)pyruvate [mitochondrion] + H+ [mitochondrion]

9. 2-Isopropylmalate transport, diffusion, mitochondrial
   3-Carboxy-3-hydroxy-4-methylpentanoate [cytoplasm] ⇌ 3-Carboxy-3-hydroxy-4-methylpentanoate [mitochondrion]

10. 3-Carboxy-4-methyl-2-oxopentanoate transport, diffusion, mitochondrial
   3-Carboxy-4-methyl-2-oxopentanoate [cytoplasm] ⇌ 3-Carboxy-4-methyl-2-oxopentanoate [mitochondrion]

11. 3-Hexaprenyl-4,5-dihydroxybenzoate transport, mitochondrial
   3-Hexaprenyl-4,5-dihydroxybenzoate [cytoplasm] ⇌ 3-Hexaprenyl-4,5-dihydroxybenzoate [mitochondrion]
   Evidence: PMID 11583838

12. 3-methylbutanal transport (mitochondrial)
   3-Methylbutanal [cytoplasm] ⇌ 3-Methylbutanal [mitochondrion]

13. 3-methyl-2-oxobutanoate transport, diffusion, mitochondrial
   3-Methyl-2-oxobutanoate [cytoplasm] ⇌ 3-Methyl-2-oxobutanoate [mitochondrion]

14. 3-Methyl-2-oxopentanoate transport, diffusion, mitochondrial
   (S)-3-Methyl-2-oxopentanoate [cytoplasm] ⇌ (S)-3-Methyl-2-oxopentanoate [mitochondrion]

15. 3-Octaprenyl-4-hydroxybenzoate mitochondrial transport
   3-Hexaprenyl-4-hydroxybenzoate [cytoplasm] ⇌ 3-Hexaprenyl-4-hydroxybenzoate [mitochondrion]

16. 4-aminobutanal mitochondrial transport via diffusion
   4-Aminobutanal [cytoplasm] ⇌ 4-Aminobutanal [mitochondrion]

17. 4-aminobutanoate mitochondrial transport via diffusion
   4-Aminobutanoate [cytoplasm] ⇌ 4-Aminobutanoate [mitochondrion]

18. 4-Aminobenzoate mitochondrial transport via diffusion
   4-Aminobenzoate [cytoplasm] ⇌ 4-Aminobenzoate [mitochondrion]

19. 4-hydroxy-2-oxoglutarate mitochondrial transport via diffusion
   4-Hydroxy-2-oxoglutarate [cytoplasm] ⇌ 4-Hydroxy-2-oxoglutarate [mitochondrion]

20. 4-Hydroxybenzoate mitochondrial transport
   4-Hydroxybenzoate [cytoplasm] ⇌ 4-Hydroxybenzoate [mitochondrion]

21. trans-4-hydroxy-L-proline mitochondrial transport via diffusion
   trans-4-Hydroxy-L-proline [cytoplasm] ⇌ trans-4-Hydroxy-L-proline [mitochondrion]

22. 5-Aminolevulinate mitochondrial transport
   5-Amino-4-oxopentanoate [cytoplasm] ⇌ 5-Amino-4-oxopentanoate [mitochondrion]

23. acetaldehyde mitochondrial diffusion
   Acetaldehyde [mitochondrion] ⇌ Acetaldehyde [cytoplasm]

24. O-acetylcarnintine transport into mitochondria via diffusion
   O-Acetylcarnitine [cytoplasm] ⇌ O-Acetylcarnitine [mitochondrion]

25. carnithine-acetylcarnithine carrier, mitochondrial
   O-Acetylcarnitine [cytoplasm] + L-Carnitine [mitochondrion] ⇌ L-Carnitine [cytoplasm] + O-Acetylcarnitine [mitochondrion]

26. L-carnitine transport out of mitochondria via diffusion
   L-Carnitine [mitochondrion] ⇌ L-Carnitine [cytoplasm]

27. acetate transport, mitochondrial
   Acetate [cytoplasm] ⇌ Acetate [mitochondrion]

28. adenine transport, mitochondria
   Adenine [cytoplasm] ⇌ Adenine [mitochondrion]

29. S-adenosyl-L-homocysteine transport, mitochondrial
   S-Adenosyl-L-homocysteine [cytoplasm] ⇌ S-Adenosyl-L-homocysteine [mitochondrion]

30. Alanine transport from mitochondia to cytoplasm
   L-Alanine [mitochondrion] ⇌ L-Alanine [cytoplasm]

31. S-Adenosyl-L-methionine transport, mitochondrial
   S-Adenosyl-L-methionine [cytoplasm] ⇌ S-Adenosyl-L-methionine [mitochondrion]
   Evidence: PMID 14609944

32. arginine mitochondrial transport via proton symport
   L-Arginine [cytoplasm] + H+ [cytoplasm] ⇌ L-Arginine [mitochondrion] + H+ [mitochondrion]

33. asparagine mitochondrial transport via proton transport
   L-Asparagine [cytoplasm] + H+ [cytoplasm] ⇌ L-Asparagine [mitochondrion] + H+ [mitochondrion]

34. ADP/ATP transporter, mitochondrial
   ADP [cytoplasm] + H+ [cytoplasm] + ATP [mitochondrion] ⇌ ATP [cytoplasm] + ADP [mitochondrion] + H+ [mitochondrion]

35. citrate transport, mitochondrial
   Citrate [cytoplasm] + Phosphoenolpyruvate [mitochondrion] ⇌ Phosphoenolpyruvate [cytoplasm] + Citrate [mitochondrion]

36. citrate transport, mitochondrial
   Citrate [cytoplasm] + L-Malate [mitochondrion] ⇌ L-Malate [cytoplasm] + Citrate [mitochondrion]

37. malate transport, mitochondrial
   L-Malate [cytoplasm] + Phosphate [mitochondrion] ⇌ Phosphate [cytoplasm] + L-Malate [mitochondrion]

38. citrate transport, mitochondrial
   Citrate [cytoplasm] + L-Malate [mitochondrion] ⇌ L-Malate [cytoplasm] + Citrate [mitochondrion]

39. citrate transport, mitochondrial
   Citrate [cytoplasm] + Isocitrate [mitochondrion] ⇌ Isocitrate [cytoplasm] + Citrate [mitochondrion]

40. CO2 transport (diffusion), mitochondrial
   CO2 [cytoplasm] ⇌ CO2 [mitochondrion]

41. CoA transporter (mitochondrial)
   CoA [cytoplasm] ⇌ CoA [mitochondrion]
   Evidence: PMID 11158296

42. CTP/CMP antiport
   CTP [cytoplasm] + 2 H+ [cytoplasm] + CMP [mitochondrion] ⇌ CMP [cytoplasm] + CTP [mitochondrion] + 2 H+ [mitochondrion]
   Evidence: PMID 16194150

43. D-lactate transport, mitochondrial
   H+ [cytoplasm] + D-Lactate [cytoplasm] ⇌ H+ [mitochondrion] + D-Lactate [mitochondrion]
   Evidence: PMID 14871487

44. D-lactate/pyruvate antiport, mitochondrial
   D-Lactate [cytoplasm] + Pyruvate [mitochondrion] ⇌ Pyruvate [cytoplasm] + D-Lactate [mitochondrion]
   Evidence: PMID 14871487

45. pyruvate mitochondrial transport via proton symport
   H+ [cytoplasm] + Pyruvate [cytoplasm] ⇌ H+ [mitochondrion] + Pyruvate [mitochondrion]

46. dihydroxyacetone phosphate transport, mitochondrial
   Dihydroxyacetone phosphate [mitochondrion] ⇌ Dihydroxyacetone phosphate [cytoplasm]

47. dihydrofolate mitochondrial transport
   7,8-Dihydrofolate [cytoplasm] ⇌ 7,8-Dihydrofolate [mitochondrion]

48. dhnpt mitochondrial transport
   Dihydroneopterin [cytoplasm] ⇌ Dihydroneopterin [mitochondrion]

49. Dihydropteroate mitochondrial transport via diffusion
   Dihydropteroate [cytoplasm] ⇌ Dihydropteroate [mitochondrion]

50. L-erythro-4-hydroxyglutamate mitochondrial transport via diffusion
   L-erythro-4-Hydroxyglutamate [cytoplasm] ⇌ L-erythro-4-Hydroxyglutamate [mitochondrion]

51. D-erythrose 4-phosphate mtiochondrial transport via diffusion
   D-Erythrose 4-phosphate [cytoplasm] ⇌ D-Erythrose 4-phosphate [mitochondrion]

52. ethanol transport to mitochondria (diffusion)
   Ethanol [cytoplasm] ⇌ Ethanol [mitochondrion]

53. fatty-acyl-ACP mitochondrial transport
   Dodecanoyl-ACP (n-C12:0ACP) [mitochondrion] ⇌ Dodecanoyl-ACP (n-C12:0ACP) [cytoplasm]

54. fatty-acyl-ACP mitochondrial transport
   Myristoyl-ACP (n-C14:0ACP) [mitochondrion] ⇌ Myristoyl-ACP (n-C14:0ACP) [cytoplasm]

55. fatty-acyl-ACP mitochondrial transport
   cis-tetradec-7-enoyl-[acyl-carrier protein] (n-C14:1) [mitochondrion] ⇌ cis-tetradec-7-enoyl-[acyl-carrier protein] (n-C14:1) [cytoplasm]

56. fatty-acyl-ACP mitochondrial transport
   Palmitoyl-ACP (n-C16:0ACP) [mitochondrion] ⇌ Palmitoyl-ACP (n-C16:0ACP) [cytoplasm]

57. fatty-acyl-ACP mitochondrial transport
   cis-hexadec-9-enoyl-[acyl-carrier protein] (n-C16:1) [mitochondrion] ⇌ cis-hexadec-9-enoyl-[acyl-carrier protein] (n-C16:1) [cytoplasm]

58. fatty-acyl-ACP mitochondrial transport
   Octadecanoyl-ACP (n-C18:0ACP) [mitochondrion] ⇌ Octadecanoyl-ACP (n-C18:0ACP) [cytoplasm]

59. fatty-acyl-ACP mitochondrial transport
   cis-octadec-11-enoyl-[acyl-carrier protein] (n-C18:1) [mitochondrion] ⇌ cis-octadec-11-enoyl-[acyl-carrier protein] (n-C18:1) [cytoplasm]

60. fatty-acyl-ACP mitochondrial transport
   Octadecynoyl-ACP (n-C18:2ACP) [mitochondrion] ⇌ Octadecynoyl-ACP (n-C18:2ACP) [cytoplasm]

61. FAD/FMN antiport
   FAD [cytoplasm] + FMN [mitochondrion] ⇌ FMN [cytoplasm] + FAD [mitochondrion]

62. formate mitochondrial transport
   Formate [mitochondrion] ⇌ Formate [cytoplasm]

63. farnesyl diphosphate transport (mitochondrial)
   Farnesyl diphosphate [cytoplasm] ⇌ Farnesyl diphosphate [mitochondrion]

64. glycoaldehyde mitochondrial transport
   Glycolaldehyde [cytoplasm] ⇌ Glycolaldehyde [mitochondrion]

65. L-glutamate transport into mitochondria via hydroxide ion antiport
   L-Glutamate [cytoplasm] + hydroxide ion [mitochondrion] ⇌ hydroxide ion [cytoplasm] + L-Glutamate [mitochondrion]

66. phosphate transport via hydroxide ion symport, mitochondrial
   Phosphate [cytoplasm] + hydroxide ion [mitochondrion] ⇌ hydroxide ion [cytoplasm] + Phosphate [mitochondrion]

67. Aspartate-glutamate transporter
   L-Glutamate [cytoplasm] + L-Aspartate [mitochondrion] ⇌ L-Aspartate [cytoplasm] + L-Glutamate [mitochondrion]
   Evidence: PMID 14622413

68. aspartate mitochondrial transport via proton symport
   L-Aspartate [cytoplasm] + H+ [cytoplasm] ⇌ L-Aspartate [mitochondrion] + H+ [mitochondrion]
   Evidence: PMID 14622413

69. Glutamate transport (uniporter), mitochondrial
   L-Glutamate [cytoplasm] ⇌ L-Glutamate [mitochondrion]
   Evidence: PMID 14622413

70. glycerol-3-phosphate shuttle
   Glycerol 3-phosphate [cytoplasm] ⇌ Glycerol 3-phosphate [mitochondrion]

71. glycine mitochondrial transport via proton symport
   Glycine [cytoplasm] + H+ [cytoplasm] ⇌ Glycine [mitochondrion] + H+ [mitochondrion]

72. guanosine mitochondrial transport via proton symport
   Guanosine [cytoplasm] + H+ [cytoplasm] ⇌ Guanosine [mitochondrion] + H+ [mitochondrion]

73. GTP/GDP translocase, mitochondrial (electroneutral)
   GTP [cytoplasm] + H+ [cytoplasm] + GDP [mitochondrion] ⇌ GDP [cytoplasm] + GTP [mitochondrion] + H+ [mitochondrion]
   Evidence: PMID 14998997

74. guanine mitochondrial transport via diffusion
   Guanine [cytoplasm] ⇌ Guanine [mitochondrion]

75. H2O transport, mitochondrial
   H2O [cytoplasm] ⇌ H2O [mitochondrion]

76. all-trans-hexaprenyl diphosphate transport, mitochondrial
   all-trans-Hexaprenyl diphosphate [cytoplasm] ⇌ all-trans-Hexaprenyl diphosphate [mitochondrion]

77. histidine mitochondrial transport via proton symport
   H+ [mitochondrion] + L-Histidine [mitochondrion] ⇌ H+ [cytoplasm] + L-Histidine [cytoplasm]

78. Hydroxymethylglutaryl-CoA mitochondrial transport
   Hydroxymethylglutaryl-CoA [cytoplasm] ⇌ Hydroxymethylglutaryl-CoA [mitochondrion]

79. isoamyl alcohol transport (mitochondrial)
   Isoamyl alcohol [cytoplasm] ⇌ Isoamyl alcohol [mitochondrion]

80. isobutyl alcohol transport (mitochondrial)
   isobutyl alcohol [cytoplasm] ⇌ isobutyl alcohol [mitochondrion]

81. indole-3-acetaldehyde mitochondrial transport via diffusion
   Indole-3-acetaldehyde [cytoplasm] ⇌ Indole-3-acetaldehyde [mitochondrion]

82. Isoleucine transport from mitochondria to cytosol
   L-Isoleucine [mitochondrion] ⇌ L-Isoleucine [cytoplasm]

83. indole-3-acetate mitochondrial transport via diffusion
   Indole-3-acetate [cytoplasm] ⇌ Indole-3-acetate [mitochondrion]

84. Tryptophol transport (mitochondrial)
   Indole-3-ethanol [cytoplasm] ⇌ Indole-3-ethanol [mitochondrion]

85. Isopentenyl diphosphate transport, mitochondrial
   Isopentenyl diphosphate [cytoplasm] ⇌ Isopentenyl diphosphate [mitochondrion]
   Evidence: PMID 11583838

86. L-lactate transport, mitochondrial
   H+ [cytoplasm] + L-Lactate [cytoplasm] ⇌ H+ [mitochondrion] + L-Lactate [mitochondrion]

87. Lysine mitochondrial transport via proton symport
   H+ [cytoplasm] + L-Lysine [cytoplasm] ⇌ H+ [mitochondrion] + L-Lysine [mitochondrion]

88. methionine mitochondrial transport via proton symport
   H+ [mitochondrion] + L-Methionine [mitochondrion] ⇌ H+ [cytoplasm] + L-Methionine [cytoplasm]

89. NH3 mitochondrial transport
   Ammonium [cytoplasm] ⇌ Ammonium [mitochondrion]

90. NMN mitochondrial transport via proton symport
   H+ [cytoplasm] + NMN [cytoplasm] ⇌ H+ [mitochondrion] + NMN [mitochondrion]

91. O2 transport (diffusion)
   O2 [cytoplasm] ⇌ O2 [mitochondrion]

92. oxaloacetate transport, mitochondrial
   H+ [cytoplasm] + Oxaloacetate [cytoplasm] ⇌ H+ [mitochondrion] + Oxaloacetate [mitochondrion]

93. ornithine mitochondrial transport via proton antiport
   H+ [cytoplasm] + Ornithine [mitochondrion] ⇌ Ornithine [cytoplasm] + H+ [mitochondrion]

94. Phenylacetaldehyde transport (mitochondrial)
   Phenylacetaldehyde [cytoplasm] ⇌ Phenylacetaldehyde [mitochondrion]

95. panthetheine 4'-phosphate mitochondrial transport
   Pantetheine 4'-phosphate [cytoplasm] ⇌ Pantetheine 4'-phosphate [mitochondrion]

96. pantothenate mitochondrial transport
   (R)-Pantoate [cytoplasm] ⇌ (R)-Pantoate [mitochondrion]

97. Adenosine 3',5'-bisphosphate mitochondrial transport
   Adenosine 3',5'-bisphosphate [cytoplasm] ⇌ Adenosine 3',5'-bisphosphate [mitochondrion]

98. all-trans-Pentaprenyl diphosphate transport, mitochondrial
   all-trans-Pentaprenyl diphosphate [cytoplasm] ⇌ all-trans-Pentaprenyl diphosphate [mitochondrion]
   Evidence: PMID 11583838

99. Phenylalanine mitochondrial transport via proton symport
   H+ [mitochondrion] + L-Phenylalanine [mitochondrion] ⇌ H+ [cytoplasm] + L-Phenylalanine [cytoplasm]

100. phosphate transporter, mitochondrial
   H+ [cytoplasm] + Phosphate [cytoplasm] ⇌ H+ [mitochondrion] + Phosphate [mitochondrion]

101. protoporphyrinogen IX mitochondrial transport
   Protoporphyrinogen IX [cytoplasm] ⇌ Protoporphyrinogen IX [mitochondrion]

102. L-proline transport, mitochondrial
   L-Proline [cytoplasm] ⇌ L-Proline [mitochondrion]

103. PRPP transport, mitochondrial
   5-Phospho-alpha-D-ribose 1-diphosphate [cytoplasm] ⇌ 5-Phospho-alpha-D-ribose 1-diphosphate [mitochondrion]

104. Quinolinate mitochondrial transport
   Quinolinate [cytoplasm] ⇌ Quinolinate [mitochondrion]

105. Riboflavin mitochondrial transport
   Riboflavin [cytoplasm] ⇌ Riboflavin [mitochondrion]

106. serine mitochondrial transport via proton symport
   H+ [cytoplasm] + L-Serine [cytoplasm] ⇌ H+ [mitochondrion] + L-Serine [mitochondrion]

107. Thiamine diphosphate transport, mitochondria
   Thiamine diphosphate [cytoplasm] ⇌ Thiamine diphosphate [mitochondrion]
   Evidence: PMID 12411483

108. threonine mitochondrial transport via proton symport
   H+ [cytoplasm] + L-Threonine [cytoplasm] ⇌ H+ [mitochondrion] + L-Threonine [mitochondrion]

109. tryptophan mitochondrial transport via proton symport
   H+ [cytoplasm] + L-Tryptophan [cytoplasm] ⇌ H+ [mitochondrion] + L-Tryptophan [mitochondrion]

110. tyrosine mitochondrial transport via proton symport
   H+ [cytoplasm] + L-Tyrosine [cytoplasm] ⇌ H+ [mitochondrion] + L-Tyrosine [mitochondrion]

111. UTP/UMP antiport
   2 H+ [cytoplasm] + UTP [cytoplasm] + UMP [mitochondrion] ⇌ UMP [cytoplasm] + 2 H+ [mitochondrion] + UTP [mitochondrion]
   Evidence: PMID 16194150

112. Valine mitochondrial transport via proton symport
   H+ [cytoplasm] + L-Valine [cytoplasm] ⇌ H+ [mitochondrion] + L-Valine [mitochondrion]

113. ADP/ATP transporter, mitochondrial
   ADP [cytoplasm] + H+ [cytoplasm] + ATP [mitochondrion] ⇌ ATP [cytoplasm] + ADP [mitochondrion] + H+ [mitochondrion]

114. ADP/ATP transporter, mitochondrial
   ADP [cytoplasm] + H+ [cytoplasm] + ATP [mitochondrion] ⇌ ATP [cytoplasm] + ADP [mitochondrion] + H+ [mitochondrion]

115. 2-oxoadipate transport out of mitochondria via diffusion
   2-Oxoadipate [mitochondrion] ⇌ 2-Oxoadipate [cytoplasm]

116. 2-oxoadipate and 2-oxoglutarate transport
   2-Oxoadipate [cytoplasm] + 2-Oxoglutarate [mitochondrion] ⇌ 2-Oxoglutarate [cytoplasm] + 2-Oxoadipate [mitochondrion]

117. 2-oxoadipate and 2-oxoglutarate transport
   2-Oxoadipate [cytoplasm] + 2-Oxoglutarate [mitochondrion] ⇌ 2-Oxoglutarate [cytoplasm] + 2-Oxoadipate [mitochondrion]

118. iron (II) uptake (mitochondrial)
   Fe2+ [cytoplasm] ⇌ Fe2+ [mitochondrion]
   Evidence: PMID 9660806

119. iron (II) transport
   Fe2+ [mitochondrion] ⇌ Fe2+ [cytoplasm]
   Evidence: PMID 9660806

120. Soluble fumarate reductase, EC 1.3.1.6
   Fumarate + FADH2 ⇌ FAD + Succinate  (cytoplasm)

121. succinate transport, mitochondrial
   Succinate [cytoplasm] + Phosphate [mitochondrion] ⇌ Phosphate [cytoplasm] + Succinate [mitochondrion]

122. succinate-fumarate transport, mitochondrial
   Succinate [cytoplasm] + Fumarate [mitochondrion] ⇌ Fumarate [cytoplasm] + Succinate [mitochondrion]
   Evidence: PMID 9395087